One subsystem of Pseudomonas_SEED_model (SystemsBioinformatics/pub-data), a genome-scale metabolic model of Pseudomonas putida KT2440: 6 reactions and 1 gene.
The model file names no subsystems; reactions are grouped by the subsystem or pathway that their identifiers have in BiGG, VMH, KEGG or MetaCyc, so a group may be only a fragment of its pathway.

- 4-Coumaroyl-CoA + Pelargonin <-> CoA + Pelargonidin 3-O-beta-D-glucoside 5-O-(6-coumaroyl-beta-D-glucoside) in the cytosol_0. hydroxycinnamoyl CoA anthocyanidin 3 5 diglucoside 5 O glucoside 6 O hydroxycinnamoyltransferase (EC 2.3.1.153), encoded by PP_5411. PROTEIN_ASSOCIATION:PP_5411
- Caffeoyl-CoA + Cyanin <-> CoA + Cyanidin 3-glucoside 5-caffeoylglucoside in the cytosol_0. hydroxycinnamoyl CoA anthocyanidin 3 5 diglucoside 5 O glucoside 6 O hydroxycinnamoyltransferase (EC 2.3.1.153), encoded by PP_5411. PROTEIN_ASSOCIATION:PP_5411
- Caffeoyl-CoA + Delphin <-> CoA + Delphinidin 3-glucoside 5-caffoyl-glucoside in the cytosol_0. hydroxycinnamoyl CoA anthocyanidin 3 5 diglucoside 5 O glucoside 6 O hydroxycinnamoyltransferase (EC 2.3.1.153), encoded by PP_5411. PROTEIN_ASSOCIATION:PP_5411
- 4-Coumaroyl-CoA + Delphin <-> CoA + Delphinidin 3-O-beta-D-glucoside 5-O-(6-coumaroyl-beta-D-glucoside) in the cytosol_0. hydroxycinnamoyl CoA anthocyanidin 3 5 diglucoside 5 O glucoside 6 O hydroxycinnamoyltransferase (EC 2.3.1.153), encoded by PP_5411. PROTEIN_ASSOCIATION:PP_5411
- Pelargonin + Caffeoyl-CoA <-> CoA + Pelargonidin 3-glucoside 5-caffeoylglucoside in the cytosol_0. hydroxycinnamoyl CoA anthocyanidin 3 5 diglucoside 5 O glucoside 6 O hydroxycinnamoyltransferase (EC 2.3.1.153), encoded by PP_5411. PROTEIN_ASSOCIATION:PP_5411
- 4-Coumaroyl-CoA + Cyanin <-> CoA + Cyanidin 3-O-beta-D-glucoside 5-O-(6-coumaroyl-beta-D-glucoside) in the cytosol_0. hydroxycinnamoyl CoA anthocyanidin 3 5 diglucoside 5 O glucoside 6 O hydroxycinnamoyltransferase (EC 2.3.1.153), encoded by PP_5411. PROTEIN_ASSOCIATION:PP_5411

Subsystem: Anthocyanin biosynthesis